Pyrimidine metabolism in an organism or community that the file does not name
Subsystem of 2014_09_16_model (marichards/methanococcus), a genome-scale metabolic model of an organism or community that the file does not name. It holds 28 reactions and 24 genes.
The model file names no subsystems; reactions are grouped by the subsystem or pathway that their identifiers have in BiGG, VMH, KEGG or MetaCyc, so a group may be only a fragment of its pathway.

- ATP + dUDP <=> ADP + dUTP in the cytosol. ATP:nucleoside-diphosphate phosphatransferase (EC 2.7.4.6), encoded by mmp0283.
- H2O + dUTP => PPi + dUMP in the cytosol. dUTP nucleotidohydrolase (EC 3.6.1.19, 3.6.1.23), encoded by mmp1075.
- dUMP + 5-10-Methylenetetrahydrofolate => dTMP + Dihydrofolate in the cytosol. 5,10-Methylenetetrahydrofolate:dUMP C-methyltransferase (EC 2.1.1.45), encoded by mmp1379 or mmp0986.
- ATP + dTMP <=> ADP + dTDP in the cytosol. ATP:dTMP phosphotransferase (EC 2.7.4.12, 2.7.4.13, 2.7.4.9), encoded by mmp1034.
- ATP + dTDP <=> ADP + TTP in the cytosol. ATP:nucleoside-diphosphate phosphatransferase (EC 2.7.4.6), encoded by mmp0283.
- H + H2O + Cytosine => NH3 + Uracil in the cytosol. Cytosine aminohydrolase (EC 3.5.4.1), encoded by mmp0869.
- Uracil + PRPP => PPi + UMP in the cytosol. UMP:pyrophosphate phosphoribosyltransferase (EC 2.4.2.9), encoded by mmp0680.
- ATP + UMP => ADP + UDP in the cytosol. ATP:nucleoside-phosphate phosphotransferase (EC 2.7.4.14, 2.7.4.22, 2.7.4.4), encoded by mmp0385.
- ribose-5-phosphate + Uracil => H2O + Pseudouridine_5'-phosphate in the cytosol. Uracil hydro-lyase (adding D-ribose 5-phosphate) (EC 3.2.-.-, 4.2.1.70), encoded by mmp0268.
- ATP + UDP <=> ADP + UTP in the cytosol. ATP:nucleoside-diphosphate phosphatransferase (EC 2.7.4.6), encoded by mmp0283.
- ATP + NH3 + UTP <=> 2 H + Phosphate + ADP + CTP in the cytosol. UTP:ammonia ligase(ADP-forming) (EC 6.3.4.2), encoded by mmp0893.
- ATP + CDP <=> ADP + CTP in the cytosol. ATP:nucleoside-diphosphate phosphatransferase (EC 2.7.4.6), encoded by mmp0283.
- Reduced thioredoxin + CTP => Oxidized thioredoxin + H2O + dCTP in the cytosol. Ribonucleotide reductase: CTP (EC 1.17.4.2), encoded by mmp0227.
- ATP + dCDP <=> ADP + dCTP in the cytosol. ATP:nucleoside-diphosphate phosphatransferase (EC 2.7.4.6), encoded by mmp0283.
- H + Oxidized thioredoxin + NADPH <=> Reduced thioredoxin + NADP in the cytosol. TRDR (EC 1.6.4.5, 1.8.1.9), encoded by mmp0959.
- Reduced thioredoxin + UTP => Oxidized thioredoxin + H2O + dUTP in the cytosol. Ribonucleotide reductase: UTP (EC 1.17.4.2), encoded by mmp0227.
- H2O + ATP + L-Glutamine + UTP => 2 H + Phosphate + ADP + CTP + L-Glutamate in the cytosol. UTP:ammonia ligase(ADP-forming) (EC 6.3.4.2), encoded by mmp0893.
- H2O + UppppU => UMP + UTP in the cytosol. P1,P4-Bis(5'-nucleosyl)-tetraphosphate nucleotidohydrolase (EC 3.6.1.17), encoded by mmp0331.
- ATP + dCMP <=> ADP + dCDP in the cytosol. ATP:CMP phosphotransferase (EC 2.7.4.14, 2.7.4.25), encoded by mmp0626.
- S-Dihydroorotate + O2 => H2O2 + Orotate in the cytosol. (S)-Dihydroorotate:oxygen oxidoreductase (EC 1.3.3.1, 1.3.98.1), encoded by mmp0439 and mmp0919.
- PRPP + Orotate => PPi + Orotidylic_acid in the cytosol. Orotidine-5'-phosphate:pyrophosphate phosphoribosyltransferase (EC 2.4.2.10), encoded by mmp0079 or mmp1492.
- H + Orotidylic_acid => CO2 + UMP in the cytosol. Orotidine-5'-phosphate carboxy-lyase (EC 4.1.1.23), encoded by mmp0602.
- ATP + CMP <=> ADP + CDP in the cytosol. ATP:CMP phosphotransferase (EC 2.7.4.14, 2.7.4.25), encoded by mmp0626.
- H + H2O + 5-Methylcytosine => NH3 + Thymine in the cytosol. 5-Methylcytosine aminohydrolase (EC 3.5.4.1), encoded by mmp0869.
- H2O + S-Dihydroorotate <=> H + N-Carbamoyl-L-aspartate in the cytosol. (S)-Dihydroorotate amidohydrolase (EC 3.5.2.3), encoded by mmp1009.
- H2O + 2 ATP + H2CO3 + L-Glutamine => H + Phosphate + 2 ADP + L-Glutamate + Carbamoylphosphate in the cytosol. Carbon-dioxide:L-glutamine amido-ligase (ADP-forming, (EC 6.3.5.5), encoded by mmp1589 and mmp1013.
- L-Aspartate + Carbamoylphosphate => 2 H + Phosphate + N-Carbamoyl-L-aspartate in the cytosol. Carbamoyl-phosphate:L-aspartate carbamoyltransferase (EC 2.1.3.2), encoded by mmp1104 or mmp1659.
- ITP + Cytidine <=> CMP + IDP in the cytosol. ITP:cytidine 5'-phosphotransferase (EC 2.7.1.48), encoded by mmp0626.